# Cardiolipin Biosynthesis CL(18:4(6Z,9Z,12Z,15Z)/18:2(9Z,12Z)/18:0/22:5(7Z,10Z,13Z,16Z,19Z)) (SMP0660464)

Organism: Rattus norvegicus
Category: Metabolite Pathway / Metabolic

## Description
Cardiolipin (CL) is an important component of the inner mitochondrial membrane where it constitutes about 20% of the total lipid composition. It is essential for the optimal function of numerous enzymes that are involved in mitochondrial energy metabolism (Wikipedia). Cardiolipin biosynthesis occurs mainly in the mitochondria, but there also exists an alternative synthesis route for CDP-diacylglycerol that takes place in the endoplasmic reticulum. This second route may supplement this pathway. All membrane-localized enzymes are coloured dark green in the image. First, dihydroxyacetone phosphate (or glycerone phosphate) from glycolysis is used by the cytosolic enzyme glycerol-3-phosphate dehydrogenase [NAD(+)] to synthesize sn-glycerol 3-phosphate. Second, the mitochondrial outer membrane enzyme glycerol-3-phosphate acyltransferase esterifies an acyl-group to the sn-1 position of sn-glycerol 3-phosphate to form 1-acyl-sn-glycerol 3-phosphate (lysophosphatidic acid or LPA). Third, the enzyme 1-acyl-sn-glycerol-3-phosphate acyltransferase converts LPA into phosphatidic acid (PA or 1,2-diacyl-sn-glycerol 3-phosphate) by esterifying an acyl-group to the sn-2 position of the glycerol backbone. PA is then transferred to the inner mitochondrial membrane to continue cardiolipin synthesis. Fourth, magnesium-dependent phosphatidate cytidylyltransferase catalyzes the conversion of PA into CDP-diacylglycerol. Fifth, CDP-diacylglycerol--glycerol-3-phosphate 3-phosphatidyltransferase synthesizes phosphatidylglycerophosphate (PGP). Sixth, phosphatidylglycerophosphatase and protein-tyrosine phosphatase dephosphorylates PGP to form phosphatidylglycerol (PG). Last, cardiolipin synthase catalyzes the synthesis of cardiolipin by transferring a phosphatidyl group from a second CDP-diacylglycerol to PG. It requires a divalent metal cation cofactor.

## References
PMID 15057822, PMID 22673903, PMID 15489334, PMID 15632090